One subsystem of Gut microbiome atlas model msp_0729, a genome-scale metabolic model of [Ruminococcaceae] bacterium CIM:MAG 1170 1 (metagenomic species pangenome msp_0729): 18 reactions.
The model file names no subsystems; reactions are grouped by the subsystem or pathway that their identifiers have in BiGG, VMH, KEGG or MetaCyc, so a group may be only a fragment of its pathway.

- ATP + H+ + L-Tyrosine + tRNA(Tyr) → PPi + AMP + L-Tyrosyl-tRNA(Tyr) in the cytosol. L-Tyrosine:tRNA(Tyr) ligase (AMP-forming) (EC 6.1.1.1), no gene assigned.
- ATP + L-Alanine + H+ + tRNA(Ala) → PPi + AMP + L-Alanyl-tRNA in the cytosol. L-Alanine:tRNA(Ala) ligase (AMP-forming) (EC 6.1.1.7), no gene assigned.
- ATP + L-Arginine + H+ + tRNA(Arg) → PPi + AMP + L-Arginyl-tRNA in the cytosol. L-Arginine:tRNA(Arg) ligase (AMP-forming) (EC 6.1.1.19), no gene assigned.
- ATP + H+ + L-Asparagine + tRNA(Asn) → PPi + AMP + Asn-tRNA(Asn) in the cytosol. L-Asparagine:tRNA(Asn) ligase (AMP-forming) (EC 6.1.1.22), no gene assigned.
- ATP + H+ + L-Cysteine + tRNA(Cys) → PPi + AMP + L-Cysteinyl-tRNA(Cys) in the cytosol. L-Cysteine:tRNA(Cys) ligase (AMP-forming) (EC 6.1.1.16), no gene assigned.
- ATP + L-Glutamine + H+ + tRNA(Gln) → PPi + AMP + Gln-tRNA(Gln) in the cytosol. L-Glutamine:tRNA(Gln) ligase (AMP-forming) (EC 6.1.1.18), no gene assigned.
- ATP + Glycine + H+ + tRNA(Gly) → PPi + AMP + Glycyl-tRNA(Gly) in the cytosol. Glycine:tRNA(Gly) ligase (AMP-forming) (EC 6.1.1.14), no gene assigned.
- ATP + H+ + L-Histidine + tRNA(His) → PPi + AMP + L-Histidyl-tRNA(His) in the cytosol. L-Histidine:tRNA(His) ligase (AMP-forming) (EC 6.1.1.21), no gene assigned.
- ATP + H+ + L-Isoleucine + tRNA(Ile) → PPi + AMP + L-Isoleucyl-tRNA(Ile) in the cytosol. L-Isoleucine:tRNA(Ile) ligase (AMP-forming) (EC 6.1.1.5), no gene assigned.
- ATP + H+ + L-Leucine + tRNA(Leu) → PPi + AMP + L-Leucyl-tRNA in the cytosol. L-Leucine:tRNA(Leu) ligase (AMP-forming) (EC 6.1.1.4), no gene assigned.
- ATP + L-Methionine + H+ + tRNA(Met) → PPi + AMP + L-Methionyl-tRNA in the cytosol. L-Methionine:tRNAMet ligase (AMP-forming) (EC 6.1.1.10), no gene assigned.
- ATP + L-Phenylalanine + H+ + tRNA(Phe) → PPi + AMP + L-Phenylalanyl-tRNA(Phe) in the cytosol. L-Phenylalanine:tRNA(Ala) ligase (AMP-forming) (EC 6.1.1.20), no gene assigned.
- ATP + H+ + L-Proline + tRNA(Pro) → PPi + AMP + L-Prolyl-tRNA(Pro) in the cytosol. L-Proline:tRNA(Pro) ligase (AMP-forming) (EC 6.1.1.15), no gene assigned.
- ATP + L-Serine + tRNA(Ser) → PPi + AMP + L-Seryl-tRNA(Ser) in the cytosol. L-Serine:tRNA(Ser) ligase (AMP-forming) (EC 6.1.1.11), no gene assigned.
- ATP + L-Threonine + tRNA(Thr) → PPi + AMP + L-Threonyl-tRNA(Thr) in the cytosol. L-Threonine:tRNA(Thr) ligase (AMP-forming) (EC 6.1.1.3), no gene assigned.
- ATP + L-Tryptophan + H+ + tRNA(Trp) → PPi + AMP + L-Tryptophanyl-tRNA(Trp) in the cytosol. L-Tryptophan -tRNA(Trp) ligase (AMP-forming) (EC 6.1.1.2), no gene assigned.
- ATP + H+ + L-Valine + tRNA(Val) → PPi + AMP + L-Valyl-tRNA(Val) in the cytosol. L-Valine:tRNAVal ligase (AMP-forming) (EC 6.1.1.9), no gene assigned.
- ATP + L-Aspartate + H+ + tRNA(Asp) → PPi + AMP + L-Aspartyl-tRNA(Asp) in the cytosol. L-Aspartate:tRNA(Asp) ligase (AMP-forming) (EC 6.1.1.12, 6.1.1.23), no gene assigned.

Subsystem: Aminoacyl-tRNA biosynthesis